Primary bile acid biosynthesis in Methylobacterium extorquens (strain CM4 / NCIMB 13688)
Subsystem of Path2Models BMID000000140590, a genome-scale metabolic model of Methylobacterium extorquens (strain CM4 / NCIMB 13688). It holds 2 reactions and 1 gene.
The model assigns no subsystems; reactions are grouped by the KEGG pathway of their KEGG reaction, so a group may be only a fragment of its pathway. Arrows are two-way because the pipeline did not curate directions.

1. Glycocholate amidohydrolase (MNXR5927_i), EC 3.5.1.24
   glycocholate + H2O <=> glycine + cholate  (intracellular)
   Genes: Mchl_4129
   KEGG R05835

2. Taurocholate amidohydrolase (MNXR35763_i), EC 3.5.1.24
   H2O + Taurocholate <=> taurine + cholate  (intracellular)
   Genes: Mchl_4129
   KEGG R02797